Metabolic pathways - Cellulosilyticum sp. WCF-2 (part 2 of 6)
KEGG pathway cew01100
Organism: Cellulosilyticum sp. WCF-2 (Prokaryotes > Bacteria > Clostridia > Cellulosilyticum)
Genes are placed on KEGG's reference pathway by orthology. The organism may not use every step.

[Shikimate pathway, phosphoenolpyruvate + erythrose-4P => chorismate (module M00022, complete in this genome)]
Step 1: Phosphoenolpyruvate + D-Erythrose 4-phosphate <=> 2-Dehydro-3-deoxy-D-arabino-heptonate 7-phosphate. Phosphoenolpyruvate + D-Erythrose 4-phosphate + H2O <=> 2-Dehydro-3-deoxy-D-arabino-heptonate 7-phosphate + Orthophosphate (R01826, EC 2.5.1.54). Catalysed by 3-deoxy-7-phosphoheptulonate synthase: EKH84_04605; 3-deoxy-7-phosphoheptulonate synthase: aroF (EKH84_06675).
Step 2: 2-Dehydro-3-deoxy-D-arabino-heptonate 7-phosphate <=> 3-Dehydroquinate. 2-Dehydro-3-deoxy-D-arabino-heptonate 7-phosphate <=> 3-Dehydroquinate + Orthophosphate (R03083, EC 4.2.3.4). Catalysed by 3-dehydroquinate synthase: aroB (EKH84_02565).
Step 3: 3-Dehydroquinate <=> 3-Dehydroshikimate. 3-Dehydroquinate <=> 3-Dehydroshikimate + H2O (R03084, EC 4.2.1.10). Catalysed by 3-dehydroquinate dehydratase I: EKH84_06020.
Step 4: 3-Dehydroshikimate <=> Shikimate. Shikimate + NADP+ <=> 3-Dehydroshikimate + NADPH + H+ (R02413, EC 1.1.1.25). Catalysed by shikimate dehydrogenase: aroE (EKH84_06805).
Step 5: Shikimate <=> Shikimate 3-phosphate. ATP + Shikimate <=> ADP + Shikimate 3-phosphate (R02412, EC 2.7.1.71). Catalysed by shikimate kinase: EKH84_11140.
Step 6: Shikimate 3-phosphate <=> 5-O-(1-Carboxyvinyl)-3-phosphoshikimate. Phosphoenolpyruvate + Shikimate 3-phosphate <=> Orthophosphate + 5-O-(1-Carboxyvinyl)-3-phosphoshikimate (R03460, EC 2.5.1.19). Catalysed by 3-phosphoshikimate 1-carboxyvinyltransferase: aroA (EKH84_05915).
Step 7: 5-O-(1-Carboxyvinyl)-3-phosphoshikimate <=> Chorismate. 5-O-(1-Carboxyvinyl)-3-phosphoshikimate <=> Chorismate + Orthophosphate (R01714, EC 4.2.3.5). Catalysed by chorismate synthase: aroC (EKH84_17415).

[UDP-MurNAc biosynthesis, Fru-6P => UDP-MurNAc (module M00995, complete in this genome)]
Step 1: D-Fructose 6-phosphate <=> D-Glucosamine 6-phosphate. L-Glutamine + D-Fructose 6-phosphate <=> L-Glutamate + D-Glucosamine 6-phosphate (R00768, EC 2.6.1.16). Catalysed by glutamine---fructose-6-phosphate transaminase (isomerizing): glmS (EKH84_12310).
Step 2: D-Glucosamine 6-phosphate <=> alpha-D-Glucosamine 1-phosphate. alpha-D-Glucosamine 1-phosphate <=> D-Glucosamine 6-phosphate (R02060, EC 5.4.2.10). Catalysed by phosphoglucosamine mutase: EKH84_20005.
Step 3: alpha-D-Glucosamine 1-phosphate <=> N-Acetyl-alpha-D-glucosamine 1-phosphate. Acetyl-CoA + alpha-D-Glucosamine 1-phosphate <=> CoA + N-Acetyl-alpha-D-glucosamine 1-phosphate (R05332, EC 2.3.1.157). Catalysed by bifunctional UDP-N-acetylglucosamine pyrophosphorylase / glucosamine-1-phosphate N-acetyltransferase: glmU (EKH84_08245).
Step 4: N-Acetyl-alpha-D-glucosamine 1-phosphate <=> UDP-N-acetyl-alpha-D-glucosamine. UTP + N-Acetyl-alpha-D-glucosamine 1-phosphate <=> Diphosphate + UDP-N-acetyl-alpha-D-glucosamine (R00416, EC 2.7.7.23). Catalysed by bifunctional UDP-N-acetylglucosamine pyrophosphorylase / glucosamine-1-phosphate N-acetyltransferase: glmU.
Step 5: UDP-N-acetyl-alpha-D-glucosamine <=> UDP-N-acetyl-3-(1-carboxyvinyl)-D-glucosamine. Phosphoenolpyruvate + UDP-N-acetyl-alpha-D-glucosamine <=> UDP-N-acetyl-3-(1-carboxyvinyl)-D-glucosamine + Orthophosphate (R00660, EC 2.5.1.7). Catalysed by UDP-N-acetylglucosamine 1-carboxyvinyltransferase: EKH84_00330, murA (EKH84_14325).
Step 6: UDP-N-acetyl-3-(1-carboxyvinyl)-D-glucosamine <=> UDP-N-acetylmuramate. UDP-N-acetylmuramate + NAD+ <=> UDP-N-acetyl-3-(1-carboxyvinyl)-D-glucosamine + NADH + H+ (R03191, EC 1.3.1.98). Catalysed by UDP-N-acetylmuramate dehydrogenase: murB (EKH84_17525). Alternatively: UDP-N-acetylmuramate + NADP+ <=> UDP-N-acetyl-3-(1-carboxyvinyl)-D-glucosamine + NADPH + H+ (R03192, EC 1.3.1.98). Catalysed by UDP-N-acetylmuramate dehydrogenase: murB.

[Tryptophan biosynthesis, chorismate => tryptophan (module M00023, complete in this genome)]
Step 1: Chorismate <=> Anthranilate. Chorismate + Ammonia <=> Anthranilate + Pyruvate + H2O (R00985, EC 4.1.3.27). Catalysed by anthranilate synthase component I: trpE (EKH84_06885); anthranilate synthase component II: EKH84_06890. Alternatively: Chorismate + L-Glutamine <=> Anthranilate + Pyruvate + L-Glutamate (R00986, EC 4.1.3.27). Catalysed by anthranilate synthase component I: trpE; anthranilate synthase component II: EKH84_06890.
Step 2: Anthranilate <=> N-(5-Phospho-D-ribosyl)anthranilate. N-(5-Phospho-D-ribosyl)anthranilate + Diphosphate <=> Anthranilate + 5-Phospho-alpha-D-ribose 1-diphosphate (R01073, EC 2.4.2.18). Catalysed by anthranilate phosphoribosyltransferase: trpD (EKH84_06895).
Step 3: N-(5-Phospho-D-ribosyl)anthranilate <=> 1-(2-Carboxyphenylamino)-1-deoxy-D-ribulose 5-phosphate (R03509, EC 5.3.1.24). Catalysed by phosphoribosylanthranilate isomerase: EKH84_06905.
Step 4: 1-(2-Carboxyphenylamino)-1-deoxy-D-ribulose 5-phosphate <=> Indoleglycerol phosphate. 1-(2-Carboxyphenylamino)-1-deoxy-D-ribulose 5-phosphate <=> Indoleglycerol phosphate + CO2 + H2O (R03508, EC 4.1.1.48). Catalysed by indole-3-glycerol phosphate synthase: trpC (EKH84_06900).
Step 5: Indoleglycerol phosphate <=> L-Tryptophan. L-Serine + Indoleglycerol phosphate <=> L-Tryptophan + D-Glyceraldehyde 3-phosphate + H2O (R02722, EC 4.2.1.20). Catalysed by tryptophan synthase alpha chain: EKH84_06915; tryptophan synthase beta chain: trpB (EKH84_00855), trpB (EKH84_06910).

[Threonine biosynthesis, aspartate => homoserine => threonine (module M00018, complete in this genome)]
Step 1: L-Aspartate <=> 4-Phospho-L-aspartate. Reaction R00480 (EKH84_10600, dapG), as in step 1 of module M00527.
Step 2: 4-Phospho-L-aspartate <=> L-Aspartate 4-semialdehyde. Reaction R02291 (asd), as in step 2 of module M00527.
Step 3: L-Aspartate 4-semialdehyde <=> L-Homoserine. L-Homoserine + NAD+ <=> L-Aspartate 4-semialdehyde + NADH + H+ (R01773, EC 1.1.1.3). Catalysed by homoserine dehydrogenase: EKH84_10590, EKH84_18430. Alternatively: L-Homoserine + NADP+ <=> L-Aspartate 4-semialdehyde + NADPH + H+ (R01775, EC 1.1.1.3). Catalysed by homoserine dehydrogenase: EKH84_10590, EKH84_18430.
Step 4: L-Homoserine <=> O-Phospho-L-homoserine. ATP + L-Homoserine <=> ADP + O-Phospho-L-homoserine (R01771, EC 2.7.1.39). Catalysed by homoserine kinase: EKH84_10605.
Step 5: O-Phospho-L-homoserine <=> L-Threonine. O-Phospho-L-homoserine + H2O <=> L-Threonine + Orthophosphate (R01466, EC 4.2.3.1). Catalysed by threonine synthase: EKH84_09360.

[Ornithine biosynthesis, glutamate => ornithine (module M00028, complete in this genome)]
Step 1: L-Glutamate <=> N-Acetyl-L-glutamate. Acetyl-CoA + L-Glutamate <=> CoA + N-Acetyl-L-glutamate (R00259, EC 2.3.1.1). Catalysed by glutamate N-acetyltransferase / amino-acid N-acetyltransferase: argJ (EKH84_09540).
Step 2: N-Acetyl-L-glutamate <=> N-Acetyl-L-glutamate 5-phosphate. ATP + N-Acetyl-L-glutamate <=> ADP + N-Acetyl-L-glutamate 5-phosphate (R02649, EC 2.7.2.8). Catalysed by acetylglutamate kinase: argB (EKH84_09545).
Step 3: N-Acetyl-L-glutamate 5-phosphate <=> N-Acetyl-L-glutamate 5-semialdehyde. N-Acetyl-L-glutamate 5-semialdehyde + Orthophosphate + NADP+ <=> N-Acetyl-L-glutamate 5-phosphate + NADPH + H+ (R03443, EC 1.2.1.38). Catalysed by N-acetyl-gamma-glutamyl-phosphate reductase: argC (EKH84_00640).
Step 4: N-Acetyl-L-glutamate 5-semialdehyde <=> N-Acetylornithine. N-Acetylornithine + 2-Oxoglutarate <=> N-Acetyl-L-glutamate 5-semialdehyde + L-Glutamate (R02283, EC 2.6.1.11). Catalysed by acetylornithine/N-succinyldiaminopimelate aminotransferase: EKH84_09550.
Step 5: N-Acetylornithine <=> L-Ornithine. N-Acetylornithine + L-Glutamate <=> L-Ornithine + N-Acetyl-L-glutamate (R02282, EC 2.3.1.35). Catalysed by glutamate N-acetyltransferase / amino-acid N-acetyltransferase: argJ.

[Guanine ribonucleotide biosynthesis, IMP => GDP,GTP (module M00050, complete in this genome)]
Step 1: IMP <=> Xanthosine 5'-phosphate. IMP + NAD+ + H2O <=> Xanthosine 5'-phosphate + NADH + H+ (R01130, EC 1.1.1.205). Catalysed by IMP dehydrogenase: EKH84_02695, guaB (EKH84_19775).
Step 2: Xanthosine 5'-phosphate <=> GMP. ATP + Xanthosine 5'-phosphate + Ammonia <=> AMP + Diphosphate + GMP (R01230, EC 6.3.5.2). Catalysed by GMP synthase (glutamine-hydrolysing): guaA (EKH84_19770). Alternatively: ATP + Xanthosine 5'-phosphate + L-Glutamine + H2O <=> AMP + Diphosphate + GMP + L-Glutamate (R01231, EC 6.3.5.2). Catalysed by GMP synthase (glutamine-hydrolysing): guaA.
Step 3: GMP <=> GDP. ATP + GMP <=> ADP + GDP (R00332, EC 2.7.4.8). Catalysed by guanylate kinase: EKH84_11315.
Step 4: GDP <=> GTP. ATP + GDP <=> ADP + GTP (R00330, EC 2.7.4.6). Catalysed by nucleoside-diphosphate kinase: EKH84_05455.

[Pyrimidine ribonucleotide biosynthesis, UMP => UDP/UTP,CDP/CTP (module M00052, complete in this genome)]
Step 1: UMP <=> UDP. ATP + UMP <=> ADP + UDP (R00158, EC 2.7.4.22). Catalysed by uridylate kinase: EKH84_14740.
Step 2: UDP <=> UTP. ATP + UDP <=> ADP + UTP (R00156, EC 2.7.4.6). Catalysed by nucleoside-diphosphate kinase: EKH84_05455.
Step 3: UTP <=> CTP. ATP + UTP + Ammonia <=> ADP + Orthophosphate + CTP (R00571, EC 6.3.4.2). Catalysed by CTP synthase: EKH84_07960. Alternatively: ATP + UTP + L-Glutamine + H2O <=> ADP + Orthophosphate + CTP + L-Glutamate (R00573, EC 6.3.4.2). Catalysed by CTP synthase: EKH84_07960.
Step 4: CTP <=> CDP. ATP + CDP <=> ADP + CTP (R00570, EC 2.7.4.6). Catalysed by nucleoside-diphosphate kinase: EKH84_05455.

[Glucuronate degradation, glucuronate => pyruvate + glyceraldehyde-3P (module M00061, complete in this genome)]
Step 1: D-Glucuronate <=> D-Fructuronate (R01482, EC 5.3.1.12). Catalysed by glucuronate isomerase: uxaC (EKH84_08760).
Step 2: D-Fructuronate <=> D-Mannonate. D-Mannonate + NAD+ <=> D-Fructuronate + NADH + H+ (R02454, EC 1.1.1.57). Catalysed by fructuronate reductase: EKH84_06100.
Step 3: D-Mannonate <=> 2-Dehydro-3-deoxy-D-gluconate. D-Mannonate <=> 2-Dehydro-3-deoxy-D-gluconate + H2O (R05606, EC 4.2.1.8). Catalysed by mannonate dehydratase: uxuA (EKH84_06095).
Step 4: 2-Dehydro-3-deoxy-D-gluconate <=> 2-Dehydro-3-deoxy-6-phospho-D-gluconate. ATP + 2-Dehydro-3-deoxy-D-gluconate <=> ADP + 2-Dehydro-3-deoxy-6-phospho-D-gluconate (R01541, EC 2.7.1.45). Catalysed by 2-dehydro-3-deoxygluconokinase: EKH84_00665, EKH84_00670.
Step 5: 2-Dehydro-3-deoxy-6-phospho-D-gluconate <=> Pyruvate + D-Glyceraldehyde 3-phosphate. 2-Dehydro-3-deoxy-6-phospho-D-gluconate <=> D-Glyceraldehyde 3-phosphate + Pyruvate (R05605, EC 4.1.2.14). Catalysed by 2-dehydro-3-deoxyphosphogluconate aldolase / (4S)-4-hydroxy-2-oxoglutarate aldolase: EKH84_00675.

[Citrate cycle, first carbon oxidation, oxaloacetate => 2-oxoglutarate (module M00010, complete in this genome)]
Step 1: Oxaloacetate + Acetyl-CoA <=> Citrate. Citrate + CoA <=> Acetyl-CoA + H2O + Oxaloacetate (R00351, EC 2.3.3.1, 2.3.3.3, 2.3.3.5). Catalysed by citrate synthase: EKH84_11295; citrate (Re)-synthase: EKH84_09195.
Step 2: Citrate <=> Isocitrate. Citrate <=> cis-Aconitate + H2O (R01325, EC 4.2.1.3). Catalysed by aconitate hydratase: EKH84_00220. Then: Isocitrate <=> cis-Aconitate + H2O (R01900, EC 4.2.1.3). Catalysed by aconitate hydratase: EKH84_00220. Alternatively: Citrate <=> Isocitrate (R01324, EC 4.2.1.3). Catalysed by aconitate hydratase: EKH84_00220.
Step 3: Isocitrate <=> 2-Oxoglutarate. Isocitrate + NAD+ <=> 2-Oxoglutarate + CO2 + NADH + H+ (R00709, EC 1.1.1.41). Catalysed by isocitrate dehydrogenase (NAD+): EKH84_09200.

[NAD biosynthesis, aspartate => quinolinate => NAD (module M00115, complete in this genome)]
Step 1: L-Aspartate <=> Iminoaspartate. L-Aspartate + Oxygen <=> Iminoaspartate + Hydrogen peroxide (R00481, EC 1.4.3.16). Catalysed by L-aspartate oxidase: EKH84_10500.
Step 2: Iminoaspartate <=> Quinolinate. Quinolinate + 2 H2O + Orthophosphate <=> Iminoaspartate + Glycerone phosphate (R04292, EC 2.5.1.72). Catalysed by quinolinate synthase: nadA (EKH84_10495).
Step 3: Quinolinate <=> Nicotinate D-ribonucleotide. Nicotinate D-ribonucleotide + Diphosphate + CO2 <=> Quinolinate + 5-Phospho-alpha-D-ribose 1-diphosphate (R03348, EC 2.4.2.19). Catalysed by nicotinate-nucleotide pyrophosphorylase (carboxylating): nadC (EKH84_10505).
Step 4: Nicotinate D-ribonucleotide <=> Deamino-NAD+. ATP + Nicotinate D-ribonucleotide <=> Diphosphate + Deamino-NAD+ (R03005, EC 2.7.7.1, 2.7.7.18). Catalysed by nicotinate-nucleotide adenylyltransferase: EKH84_12750; HTH-type transcriptional regulator, transcriptional repressor of NAD biosynthesis genes: EKH84_00940.
Step 5: Deamino-NAD+ <=> NAD+. ATP + Deamino-NAD+ + L-Glutamine + H2O <=> AMP + Diphosphate + NAD+ + L-Glutamate (R00257, EC 6.3.5.1). Catalysed by NAD+ synthase (glutamine-hydrolysing): EKH84_10265, EKH84_13860.

[Pentose phosphate pathway, non-oxidative phase, fructose-6P => ribose-5P (module M00007, complete in this genome)]
Step 1: D-Fructose 6-phosphate + D-Glyceraldehyde 3-phosphate <=> D-Erythrose 4-phosphate + D-Xylulose 5-phosphate (R01067, EC 2.2.1.1). Catalysed by transketolase: tkt (EKH84_06145), tkt (EKH84_20980).
Step 2: D-Erythrose 4-phosphate + D-Fructose 6-phosphate <=> Sedoheptulose 7-phosphate + D-Glyceraldehyde 3-phosphate. Sedoheptulose 7-phosphate + D-Glyceraldehyde 3-phosphate <=> D-Erythrose 4-phosphate + D-Fructose 6-phosphate (R08575, EC 2.2.1.2). Catalysed by transaldolase: fsa (EKH84_06140).
Step 3: Sedoheptulose 7-phosphate + D-Glyceraldehyde 3-phosphate <=> D-Ribose 5-phosphate + D-Xylulose 5-phosphate (R01641, EC 2.2.1.1). Catalysed by transketolase: tkt.
Step 4: D-Xylulose 5-phosphate <=> D-Ribulose 5-phosphate. D-Ribulose 5-phosphate <=> D-Xylulose 5-phosphate (R01529, EC 5.1.3.1). Catalysed by ribulose-phosphate 3-epimerase: EKH84_11370.
Step 5: D-Ribulose 5-phosphate <=> D-Ribose 5-phosphate. D-Ribose 5-phosphate <=> D-Ribulose 5-phosphate (R01056, EC 5.3.1.6). Catalysed by ribose 5-phosphate isomerase B: rpiB (EKH84_00195).

[Coenzyme A biosynthesis, pantothenate => CoA (module M00120, complete in this genome)]
Step 1: Pantothenate <=> D-4'-Phosphopantothenate. ATP + Pantothenate <=> ADP + D-4'-Phosphopantothenate (R03018, EC 2.7.1.33). Catalysed by type III pantothenate kinase: EKH84_20400.
Step 2: D-4'-Phosphopantothenate <=> (R)-4'-Phosphopantothenoyl-L-cysteine. CTP + D-4'-Phosphopantothenate + L-Cysteine <=> CMP + Diphosphate + (R)-4'-Phosphopantothenoyl-L-cysteine (R04231, EC 6.3.2.5). Catalysed by phosphopantothenoylcysteine decarboxylase / phosphopantothenate---cysteine ligase: coaBC (EKH84_20405).
Step 3: (R)-4'-Phosphopantothenoyl-L-cysteine <=> Pantetheine 4'-phosphate. (R)-4'-Phosphopantothenoyl-L-cysteine <=> Pantetheine 4'-phosphate + CO2 (R03269, EC 4.1.1.36). Catalysed by phosphopantothenoylcysteine decarboxylase / phosphopantothenate---cysteine ligase: coaBC.
Step 4: Pantetheine 4'-phosphate <=> Dephospho-CoA. ATP + Pantetheine 4'-phosphate <=> Diphosphate + Dephospho-CoA (R03035, EC 2.7.7.3). Catalysed by pantetheine-phosphate adenylyltransferase: coaD (EKH84_11405).
Step 5: Dephospho-CoA <=> CoA. ATP + Dephospho-CoA <=> ADP + CoA (R00130, EC 2.7.1.24). Catalysed by dephospho-CoA kinase: EKH84_12490.

[Galacturonate degradation, bacteria, galacturonate => pyruvate + glyceraldehyde-3P (module M00631, complete in this genome)]
Step 1: D-Galacturonate <=> D-Tagaturonate (R01983, EC 5.3.1.12). Catalysed by glucuronate isomerase: uxaC.
Step 2: D-Tagaturonate <=> D-Altronate. D-Altronate + NAD+ <=> D-Tagaturonate + NADH + H+ (R02555, EC 1.1.1.58). Catalysed by tagaturonate reductase: EKH84_08770.
Step 3: D-Altronate <=> 2-Dehydro-3-deoxy-D-gluconate. D-Altronate <=> 2-Dehydro-3-deoxy-D-gluconate + H2O (R01540, EC 4.2.1.7). Catalysed by altronate hydrolase: EKH84_08775.
Step 4: 2-Dehydro-3-deoxy-D-gluconate <=> 2-Dehydro-3-deoxy-6-phospho-D-gluconate. Reaction R01541 (EKH84_00665, EKH84_00670), as in step 4 of module M00061.
Step 5: 2-Dehydro-3-deoxy-6-phospho-D-gluconate <=> Pyruvate + D-Glyceraldehyde 3-phosphate. Reaction R05605 (EKH84_00675), as in step 5 of module M00061.

[Adenine ribonucleotide biosynthesis, IMP => ADP,ATP (module M00049, complete in this genome)]
Step 1: IMP <=> N6-(1,2-Dicarboxyethyl)-AMP. GTP + IMP + L-Aspartate <=> GDP + Orthophosphate + N6-(1,2-Dicarboxyethyl)-AMP (R01135, EC 6.3.4.4). Catalysed by adenylosuccinate synthase: EKH84_08175.
Step 2: N6-(1,2-Dicarboxyethyl)-AMP <=> AMP. N6-(1,2-Dicarboxyethyl)-AMP <=> Fumarate + AMP (R01083, EC 4.3.2.2). Catalysed by adenylosuccinate lyase: EKH84_14940.
Step 3: AMP <=> ADP. ATP + AMP <=> 2 ADP (R00127, EC 2.7.4.3). Catalysed by adenylate kinase: EKH84_21190.
Step 4: ADP <=> ATP. ATP + NDP <=> ADP + Nucleoside triphosphate (R00331, EC 2.7.4.6). Catalysed by nucleoside-diphosphate kinase: EKH84_05455.

[Polyamine biosynthesis, arginine => agmatine => putrescine => spermidine (module M00133, complete in this genome)]
Step 1: L-Arginine <=> Agmatine. L-Arginine <=> Agmatine + CO2 (R00566, EC 4.1.1.19). Catalysed by arginine decarboxylase: EKH84_10295.
Step 2: Agmatine <=> Putrescine. Agmatine + H2O <=> Putrescine + Urea (R01157, EC 3.5.3.11). Catalysed by agmatinase: speB (EKH84_09500).
Step 3: New starting compound: S-Adenosyl-L-methionine <=> S-Adenosylmethioninamine. S-Adenosyl-L-methionine + H+ <=> S-Adenosylmethioninamine + CO2 (R00178, EC 4.1.1.50). Catalysed by S-adenosylmethionine decarboxylase: speD (EKH84_09510).
Step 4: S-Adenosylmethioninamine + Putrescine <=> Spermidine. S-Adenosylmethioninamine + Putrescine <=> 5'-Methylthioadenosine + Spermidine (R01920, EC 2.5.1.16). Catalysed by spermidine synthase: EKH84_05695, speE (EKH84_09505), speE (EKH84_10300).

[C1-unit interconversion, prokaryotes (module M00140, complete in this genome)]
Step 1: Tetrahydrofolate <=> 5,10-Methylenetetrahydrofolate. 5,10-Methylenetetrahydrofolate + Glycine + H2O <=> Tetrahydrofolate + L-Serine (R00945, EC 2.1.2.1). Catalysed by glycine hydroxymethyltransferase: EKH84_09015.
Step 2: 5,10-Methylenetetrahydrofolate <=> 5,10-Methenyltetrahydrofolate. 5,10-Methylenetetrahydrofolate + NADP+ <=> 5,10-Methenyltetrahydrofolate + NADPH (R01220, EC 1.5.1.5). Catalysed by methylenetetrahydrofolate dehydrogenase (NADP+) / methenyltetrahydrofolate cyclohydrolase: folD (EKH84_12980).
Step 3: 5,10-Methenyltetrahydrofolate <=> 10-Formyltetrahydrofolate. 5,10-Methenyltetrahydrofolate + H2O <=> 10-Formyltetrahydrofolate + H+ (R01655, EC 3.5.4.9). Catalysed by methylenetetrahydrofolate dehydrogenase (NADP+) / methenyltetrahydrofolate cyclohydrolase: folD.
Step 4: 10-Formyltetrahydrofolate <=> Tetrahydrofolate. Tetrahydrofolate + Formate + ATP <=> ADP + Orthophosphate + 10-Formyltetrahydrofolate (R00943, EC 6.3.4.3). Catalysed by formate--tetrahydrofolate ligase: EKH84_12975.

[Galactose degradation, Leloir pathway, galactose => alpha-D-glucose-1P (module M00632, complete in this genome)]
Step 1: D-Galactose <=> alpha-D-Galactose (R10619, EC 5.1.3.3). Catalysed by aldose 1-epimerase: EKH84_05900, EKH84_17715.
Step 2: alpha-D-Galactose <=> alpha-D-Galactose 1-phosphate. ATP + alpha-D-Galactose <=> ADP + alpha-D-Galactose 1-phosphate (R01092, EC 2.7.1.6). Catalysed by galactokinase: EKH84_17725.
Step 3: alpha-D-Galactose 1-phosphate + UDP-glucose <=> UDP-alpha-D-galactose + D-Glucose 1-phosphate. UDP-glucose + alpha-D-Galactose 1-phosphate <=> D-Glucose 1-phosphate + UDP-alpha-D-galactose (R00955, EC 2.7.7.12). Catalysed by UDPglucose--hexose-1-phosphate uridylyltransferase: EKH84_12500, EKH84_17735.
Step 4: UDP-alpha-D-galactose <=> UDP-glucose. UDP-glucose <=> UDP-alpha-D-galactose (R00291, EC 5.1.3.2). Catalysed by UDP-glucose 4-epimerase: EKH84_06110, galE (EKH84_17730).

[Leucine biosynthesis, 2-oxoisovalerate => 2-oxoisocaproate (module M00432, complete in this genome)]
Step 1: 3-Methyl-2-oxobutanoic acid + Acetyl-CoA <=> alpha-Isopropylmalate. alpha-Isopropylmalate + CoA <=> Acetyl-CoA + 3-Methyl-2-oxobutanoic acid + H2O (R01213, EC 2.3.3.13). Catalysed by 2-isopropylmalate synthase: EKH84_03640, EKH84_17045, EKH84_17050.
Step 2: alpha-Isopropylmalate => (2R,3S)-3-Isopropylmalate. alpha-Isopropylmalate <=> 2-Isopropylmaleate + H2O (R03968, EC 4.2.1.33). Catalysed by 3-isopropylmalate/(R)-2-methylmalate dehydratase large subunit: leuC (EKH84_17035); 3-isopropylmalate/(R)-2-methylmalate dehydratase small subunit: leuD (EKH84_17030). Then: (2R,3S)-3-Isopropylmalate <=> 2-Isopropylmaleate + H2O (R04001, EC 4.2.1.33). Catalysed by 3-isopropylmalate/(R)-2-methylmalate dehydratase large subunit: leuC; 3-isopropylmalate/(R)-2-methylmalate dehydratase small subunit: leuD.
Step 3: (2R,3S)-3-Isopropylmalate <=> 4-Methyl-2-oxopentanoate. (2R,3S)-3-Isopropylmalate + NAD+ <=> (2S)-2-Isopropyl-3-oxosuccinate + NADH + H+ (R04426, EC 1.1.1.85). Catalysed by 3-isopropylmalate dehydrogenase: leuB (EKH84_17020). Then: 4-Methyl-2-oxopentanoate + CO2 <=> (2S)-2-Isopropyl-3-oxosuccinate (R01652). Non-enzymatic.

[Fatty acid biosynthesis, initiation (module M00082, complete in this genome)]
Step 1: Acetyl-CoA <=> Malonyl-CoA. ATP + Acetyl-CoA + HCO3- <=> ADP + Orthophosphate + Malonyl-CoA (R00742, EC 6.4.1.2). Catalysed by acetyl-CoA carboxylase, biotin carboxylase subunit: EKH84_18200; acetyl-CoA carboxylase carboxyl transferase subunit alpha: EKH84_18190; acetyl-CoA carboxylase carboxyl transferase subunit beta: EKH84_18195; acetyl-CoA carboxylase biotin carboxyl carrier protein: accB (EKH84_18210).
Step 2: Malonyl-CoA <=> Malonyl-[acyl-carrier protein]. Malonyl-CoA + Acyl-carrier protein <=> CoA + Malonyl-[acyl-carrier protein] (R01626, EC 2.3.1.39). Catalysed by [acyl-carrier-protein] S-malonyltransferase: fabD (EKH84_18225).
Step 3: From the substrate of step 1: Acetyl-CoA <=> Acetyl-[acyl-carrier protein]. Reaction R01624. No gene is listed for this step.
Step 4: Acetyl-[acyl-carrier protein] + Malonyl-[acyl-carrier protein] <=> Acetoacetyl-[acp]. Reaction R04355 (fabF), as in step 1 of module M00083.
  Alternative to steps 3-4: Acetyl-CoA + Malonyl-[acyl-carrier protein] <=> Acetoacetyl-[acp]. Acetyl-CoA + Malonyl-[acyl-carrier protein] <=> Acetoacetyl-[acp] + CoA + CO2 (R10707, EC 2.3.1.180). Catalysed by 3-oxoacyl-[acyl-carrier-protein] synthase III: EKH84_00045, EKH84_18240.

[dTDP-L-Rha biosynthesis, Glc-1P => dTDP-L-Rha (module M00793, complete in this genome)]
Step 1: D-Glucose 1-phosphate <=> dTDP-glucose. dTTP + D-Glucose 1-phosphate <=> Diphosphate + dTDP-glucose (R02328, EC 2.7.7.24). Catalysed by glucose-1-phosphate thymidylyltransferase: rfbA (EKH84_00460).
Step 2: dTDP-glucose <=> dTDP-4-oxo-6-deoxy-D-glucose. dTDP-glucose <=> dTDP-4-oxo-6-deoxy-D-glucose + H2O (R06513, EC 4.2.1.46). Catalysed by dTDP-glucose 4,6-dehydratase: rfbB (EKH84_00430).
Step 3: dTDP-4-oxo-6-deoxy-D-glucose <=> dTDP-4-dehydro-beta-L-rhamnose (R06514, EC 5.1.3.13). Catalysed by dTDP-4-dehydrorhamnose 3,5-epimerase: rfbC (EKH84_00450).
Step 4: dTDP-4-dehydro-beta-L-rhamnose <=> dTDP-L-rhamnose. dTDP-L-rhamnose + NADP+ <=> dTDP-4-dehydro-beta-L-rhamnose + NADPH + H+ (R02777, EC 1.1.1.133). Catalysed by dTDP-4-dehydrorhamnose reductase: rfbD (EKH84_00455).

[Glycogen biosynthesis, glucose-1P => glycogen/starch (module M00854, complete in this genome)]
Step 1: D-Glucose 1-phosphate <=> UDP-glucose. UTP + D-Glucose 1-phosphate <=> Diphosphate + UDP-glucose (R00289, EC 2.7.7.9). Catalysed by UTP--glucose-1-phosphate uridylyltransferase: galU (EKH84_00525).
Step 2: UDP-glucose <=> Amylose. Reaction R00292. No gene is listed for this step.
Step 3: From the substrate of step 1: D-Glucose 1-phosphate <=> ADP-glucose. ATP + D-Glucose 1-phosphate <=> Diphosphate + ADP-glucose (R00948, EC 2.7.7.27). Catalysed by glucose-1-phosphate adenylyltransferase: EKH84_08230, glgD (EKH84_08235).
Step 4: ADP-glucose <=> Amylose. ADP-glucose + Amylose <=> ADP + Amylose (R02421, EC 2.4.1.21). Catalysed by starch synthase: EKH84_08030, glgA (EKH84_18650).
Step 5: Amylose <=> Starch (R02110, EC 2.4.1.18). Catalysed by 1,4-alpha-glucan branching enzyme: glgB (EKH84_14990).

[Thiamine salvage pathway, HMP/HET => TMP (module M00899, complete in this genome)]
Step 1: 5-(2-Hydroxyethyl)-4-methylthiazole <=> 4-Methyl-5-(2-phosphooxyethyl)thiazole. ATP + 5-(2-Hydroxyethyl)-4-methylthiazole <=> ADP + 4-Methyl-5-(2-phosphooxyethyl)thiazole (R04448, EC 2.7.1.50). Catalysed by hydroxyethylthiazole kinase: thiM (EKH84_18730).
Step 2: New starting compound: 4-Amino-5-hydroxymethyl-2-methylpyrimidine <=> 4-Amino-2-methyl-5-(phosphooxymethyl)pyrimidine. ATP + 4-Amino-5-hydroxymethyl-2-methylpyrimidine <=> ADP + 4-Amino-2-methyl-5-(phosphooxymethyl)pyrimidine (R03471, EC 2.7.1.49). Catalysed by hydroxymethylpyrimidine/phosphomethylpyrimidine kinase: thiD (EKH84_18720).
Step 3: 4-Amino-2-methyl-5-(phosphooxymethyl)pyrimidine <=> 4-Amino-5-hydroxymethyl-2-methylpyrimidine diphosphate. ATP + 4-Amino-2-methyl-5-(phosphooxymethyl)pyrimidine <=> ADP + 4-Amino-5-hydroxymethyl-2-methylpyrimidine diphosphate (R04509, EC 2.7.4.7). Catalysed by hydroxymethylpyrimidine/phosphomethylpyrimidine kinase: thiD.
Step 4: 4-Amino-5-hydroxymethyl-2-methylpyrimidine diphosphate + 4-Methyl-5-(2-phosphooxyethyl)thiazole <=> Thiamin monophosphate. 4-Amino-5-hydroxymethyl-2-methylpyrimidine diphosphate + 4-Methyl-5-(2-phosphooxyethyl)thiazole <=> Diphosphate + Thiamin monophosphate (R03223, EC 2.5.1.3). Catalysed by thiamine-phosphate pyrophosphorylase: thiE (EKH84_18725).

[Serine biosynthesis, glycerate-3P => serine (module M00020, complete in this genome)]
Step 1: 3-Phospho-D-glycerate <=> 3-Phosphonooxypyruvate. 3-Phospho-D-glycerate + NAD+ <=> 3-Phosphonooxypyruvate + NADH + H+ (R01513, EC 1.1.1.95). Catalysed by D-3-phosphoglycerate dehydrogenase / 2-oxoglutarate reductase: EKH84_12585.
Step 2: 3-Phosphonooxypyruvate <=> O-Phospho-L-serine. O-Phospho-L-serine + 2-Oxoglutarate <=> 3-Phosphonooxypyruvate + L-Glutamate (R04173, EC 2.6.1.52). Catalysed by phosphoserine aminotransferase: serC (EKH84_12580).
Step 3: O-Phospho-L-serine <=> L-Serine. O-Phospho-L-serine + H2O <=> L-Serine + Orthophosphate (R00582, EC 3.1.3.3). Catalysed by phosphoserine phosphatase: EKH84_01090.

[Proline biosynthesis, glutamate => proline (module M00015, complete in this genome)]
Step 1: L-Glutamate <=> L-Glutamyl 5-phosphate. ATP + L-Glutamate <=> ADP + L-Glutamyl 5-phosphate (R00239, EC 2.7.2.11). Catalysed by glutamate 5-kinase: proB (EKH84_14535).
Step 2: L-Glutamyl 5-phosphate <=> L-Glutamate 5-semialdehyde. L-Glutamate 5-semialdehyde + Orthophosphate + NADP+ <=> L-Glutamyl 5-phosphate + NADPH + H+ (R03313, EC 1.2.1.41). Catalysed by glutamate-5-semialdehyde dehydrogenase: EKH84_17815.
Step 3: L-Glutamate 5-semialdehyde <=> (S)-1-Pyrroline-5-carboxylate. L-Glutamate 5-semialdehyde <=> (S)-1-Pyrroline-5-carboxylate + H2O (R03314). Non-enzymatic.
Step 4: (S)-1-Pyrroline-5-carboxylate <=> L-Proline. L-Proline + NADP+ <=> (S)-1-Pyrroline-5-carboxylate + NADPH + H+ (R01251, EC 1.5.1.2). Catalysed by pyrroline-5-carboxylate reductase: proC (EKH84_10550).

[Arginine biosynthesis, ornithine => arginine (module M00844, complete in this genome)]
Step 1: Carbamoyl phosphate + L-Ornithine <=> L-Citrulline. Carbamoyl phosphate + L-Ornithine <=> Orthophosphate + L-Citrulline (R01398, EC 2.1.3.3). Catalysed by ornithine carbamoyltransferase: argF (EKH84_12575).
Step 2: L-Citrulline + L-Aspartate <=> N-(L-Arginino)succinate. ATP + L-Citrulline + L-Aspartate <=> AMP + Diphosphate + N-(L-Arginino)succinate (R01954, EC 6.3.4.5). Catalysed by argininosuccinate synthase: EKH84_14970.
Step 3: N-(L-Arginino)succinate <=> L-Arginine + Fumarate. N-(L-Arginino)succinate <=> Fumarate + L-Arginine (R01086, EC 4.3.2.1). Catalysed by argininosuccinate lyase: argH (EKH84_14975).

[GDP-D-Rha biosynthesis, GDP-Man => GDP-D-Rha (module M01018, complete in this genome)]
Step 1: GDP-mannose <=> GDP-4-dehydro-6-deoxy-D-mannose. GDP-mannose <=> GDP-4-dehydro-6-deoxy-D-mannose + H2O (R00888, EC 4.2.1.47). Catalysed by GDPmannose 4,6-dehydratase: gmd (EKH84_00480).
Step 2: GDP-4-dehydro-6-deoxy-D-mannose <=> GDP-6-deoxy-D-mannose. GDP-6-deoxy-D-mannose + NAD+ <=> GDP-4-dehydro-6-deoxy-D-mannose + NADH + H+ (R03397, EC 1.1.1.281). Catalysed by GDP-4-dehydro-6-deoxy-D-mannose reductase: EKH84_00475. Alternatively: GDP-6-deoxy-D-mannose + NADP+ <=> GDP-4-dehydro-6-deoxy-D-mannose + NADPH + H+ (R03399, EC 1.1.1.281). Catalysed by GDP-4-dehydro-6-deoxy-D-mannose reductase: EKH84_00475.

[Cysteine biosynthesis, serine => cysteine (module M00021, complete in this genome)]
Step 1: L-Serine <=> O-Acetyl-L-serine. L-Serine + Acetyl-CoA <=> O-Acetyl-L-serine + CoA (R00586, EC 2.3.1.30). Catalysed by serine O-acetyltransferase: cysE (EKH84_09320), EKH84_10100.
Step 2: O-Acetyl-L-serine + Hydrogen sulfide <=> L-Cysteine. O-Acetyl-L-serine + Hydrogen sulfide <=> L-Cysteine + Acetate (R00897, EC 2.5.1.47). Catalysed by cysteine synthase: EKH84_02355, EKH84_10095, cysK (EKH84_10945).

[Phosphate acetyltransferase-acetate kinase pathway, acetyl-CoA => acetate (module M00579, complete in this genome)]
Step 1: Acetyl-CoA <=> Acetyl phosphate. Acetyl-CoA + Orthophosphate <=> CoA + Acetyl phosphate (R00230, EC 2.3.1.8). Catalysed by phosphate acetyltransferase: pta (EKH84_14260); putative phosphotransacetylase: EKH84_01680.
Step 2: Acetyl phosphate <=> Acetate. ATP + Acetate <=> ADP + Acetyl phosphate (R00315, EC 2.7.2.1). Catalysed by acetate kinase: EKH84_14255.

[Glycogen degradation, glycogen => glucose-6P (module M00855, complete in this genome)]
Step 1: Starch <=> D-Glucose 1-phosphate. Starch + Orthophosphate <=> Amylose + D-Glucose 1-phosphate (R02111, EC 2.4.1.1). Catalysed by glycogen phosphorylase: EKH84_00175, EKH84_00575; 4-alpha-glucanotransferase: malQ (EKH84_00580); pullulanase: pulA (EKH84_11465), pulA (EKH84_17610).
Step 2: D-Glucose 1-phosphate <=> D-Glucose 6-phosphate (R08639, EC 5.4.2.2). Catalysed by phosphoglucomutase: EKH84_01845.

[Methionine biosynthesis, aspartate => homoserine => methionine (module M00017, partly present)]
Step 1: L-Aspartate <=> 4-Phospho-L-aspartate. Reaction R00480 (EKH84_10600, dapG), as in step 1 of module M00527.
Step 2: 4-Phospho-L-aspartate <=> L-Aspartate 4-semialdehyde. Reaction R02291 (asd), as in step 2 of module M00527.
Step 3: L-Aspartate 4-semialdehyde <=> L-Homoserine. Reaction R01773 (EKH84_10590, EKH84_18430), as in step 3 of module M00018. Alternatively: Reaction R01775 (EKH84_10590, EKH84_18430), as in step 3 of module M00018.
Step 4: L-Homoserine <=> O-Succinyl-L-homoserine. Succinyl-CoA + L-Homoserine <=> CoA + O-Succinyl-L-homoserine (R01777, EC 2.3.1.46). Catalysed by homoserine O-succinyltransferase/O-acetyltransferase: metA (EKH84_17335), metA (EKH84_20830).
Step 5: O-Succinyl-L-homoserine <=> L-Cystathionine. Reaction R03260. No gene is listed for this step.
Step 6: From the product of step 3: L-Homoserine <=> O-Phospho-L-homoserine. Reaction R01771 (EKH84_10605), as in step 4 of module M00018.
Step 7: O-Phospho-L-homoserine <=> L-Cystathionine. Reaction R13363. No gene is listed for this step.
Step 8: L-Cystathionine <=> L-Homocysteine. L-Cystathionine + H2O <=> L-Homocysteine + Ammonia + Pyruvate (R01286, EC 4.4.1.13). Catalysed by cysteine-S-conjugate beta-lyase: EKH84_02350; cysteine-S-conjugate beta-lyase: EKH84_05635.
Step 9: L-Homocysteine <=> L-Methionine. 5-Methyltetrahydrofolate + L-Homocysteine <=> Tetrahydrofolate + L-Methionine (R00946, EC 2.1.1.13). Catalysed by 5-methyltetrahydrofolate--homocysteine methyltransferase: metH (EKH84_16320).
